Lactobacillus kunkeei strain MP2 (Tjmoutinho/Lactobacillus): Pentose phosphate pathway
Organism: Apilactobacillus kunkeei
12 reactions and 12 genes.
The model file names no subsystems; reactions are grouped by the subsystem or pathway that their identifiers have in BiGG, VMH, KEGG or MetaCyc, so a group may be only a fragment of its pathway.

1. beta-D-Glucose:NAD+ 1-oxoreductase (rxn01108_c), EC 1.1.1.118, 1.1.1.47
   NAD + beta-D-Glucose <-> NADH + H+ + Gluconolactone  (cytosol)
   Genes: 148814_._5_._peg_._953 or 148814_._5_._peg_._953

2. beta-D-Glucose:NADP+ 1-oxoreductase (rxn01109_c), EC 1.1.1.119, 1.1.1.47
   NADP + beta-D-Glucose <-> NADPH + H+ + Gluconolactone  (cytosol)
   Genes: 148814_._5_._peg_._953 or 148814_._5_._peg_._953

3. ATP:2-dehydro-3-deoxy-D-gluconate 6-phosphotransferase (rxn01123_c), EC 2.7.1.178, 2.7.1.45
   ATP + 2-keto-3-deoxygluconate <-> ADP + H+ + 2-Keto-3-deoxy-6-phosphogluconate  (cytosol)
   Genes: 148814_._5_._peg_._118 or 148814_._5_._peg_._1321

4. ATP:D-Gluconate 6-phosphotransferase (rxn01275_c), EC 2.7.1.12
   ATP + GLCN <-> ADP + H+ + 6-Phospho-D-gluconate  (cytosol)
   Genes: 148814_._5_._peg_._704 or 148814_._5_._peg_._704

5. 6-Phospho-D-gluconate:NADP+ 2-oxidoreductase (decarboxylating) (rxn01115_c), EC 1.1.1.351, 1.1.1.44
   NADP + 6-Phospho-D-gluconate -> NADPH + CO2 + D-Ribulose5-phosphate  (cytosol)
   Genes: 148814_._5_._peg_._339

6. D-Ribulose-5-phosphate 3-epimerase (rxn01116_c), EC 5.1.3.1
   D-Ribulose5-phosphate <-> D-Xylulose5-phosphate  (cytosol)
   Genes: 148814_._5_._peg_._393

7. D-Xylulose 5-phosphate D-glyceraldehyde-3-phosphate-lyase (adding phosphate; acetyl-phosphate-forming) (rxn01187_c), EC 4.1.2.22, 4.1.2.9
   Phosphate + D-Xylulose5-phosphate -> H2O + Glyceraldehyde3-phosphate + Acetylphosphate  (cytosol)
   Genes: 148814_._5_._peg_._307

8. D-ribose-5-phosphate aldose-ketose-isomerase (rxn00777_c), EC 5.3.1.6
   D-Ribulose5-phosphate -> ribose-5-phosphate  (cytosol)

9. ATP:D-ribose-5-phosphate diphosphotransferase (rxn00770_c), EC 2.7.6.1
   ATP + ribose-5-phosphate <-> AMP + H+ + PRPP  (cytosol)
   Genes: 148814_._5_._peg_._1225 or 148814_._5_._peg_._813

10. D-Ribose 1,5-phosphomutase (rxn00778_c), EC 5.4.2.2, 5.4.2.7
   Ribose 1-phosphate <-> ribose-5-phosphate  (cytosol)
   Genes: 148814_._5_._peg_._114

11. beta-D-Glucose-6-phosphate:NADP+ 1-oxoreductase (rxn01975_c), EC 1.1.1.49
   NADP + beta-D-Glucose 6-phosphate <-> NADPH + H+ + 6-phospho-D-glucono-1-5-lactone  (cytosol)
   Genes: 148814_._5_._peg_._340

12. 6-Phospho-D-glucono-1,5-lactone lactonohydrolase (rxn01476_c), EC 3.1.1.31
   H2O + 6-phospho-D-glucono-1-5-lactone -> H+ + 6-Phospho-D-gluconate  (cytosol)
   Genes: 148814_._5_._peg_._1361

Genes: 148814_._5_._peg_._953, 148814_._5_._peg_._118, 148814_._5_._peg_._1321, 148814_._5_._peg_._393, 148814_._5_._peg_._1361, 148814_._5_._peg_._1225, 148814_._5_._peg_._813, 148814_._5_._peg_._339, 148814_._5_._peg_._307, 148814_._5_._peg_._704, 148814_._5_._peg_._340, 148814_._5_._peg_._114